CoA synthesis in Escherichia coli KTE2
Subsystem of AGORA2 Escherichia coli KTE2, a genome-scale metabolic model of Escherichia coli KTE2, version 2.01. It holds 13 reactions and 11 genes.

- ATP + pantetheine ⇌ ADP + H+ + Pantetheine 4-phosphate in the cytosol. ATP:Pantothenate 4-Phosphotransferase (EC 2.7.1.33), encoded by 1169324.3.5163_7.peg. MetaNetX MNXR5843.
- ATP + H+ + Pantetheine 4-phosphate → Dephospho-CoA + Diphosphate in the cytosol. Phosphopantetheine Adenylyltransferase (Ec 2.7.7.3), encoded by 1169324.3.4808_15.peg. MetaNetX MNXR4514.
- ATP + Dephospho-CoA → ADP + CoA + H+ in the cytosol. Dephospho Coenzyme A Kinase (EC 2.7.1.24), encoded by 1169324.3.765_12.peg. Rhea 18248; KEGG R00130; MetaNetX MNXR97762.
- 2-Dehydropantoate ⇌ 3-methyl-2-oxobutanoate + formaldehyde in the cytosol. 2 dehydropantoate formaldehyde lyase 3 methyl 2 oxobutanoate forming, encoded by WCA_RS19940. MetaNetX MNXR7147.
- 3-methyl-2-oxobutanoate + H2O + 5,10-Methylenetetrahydrofolate → 2-Dehydropantoate + 5,6,7,8-Tetrahydrofolate in the cytosol. 3-methyl-2-oxobutanoate hydroxymethyltransferase (EC 2.1.2.11), encoded by 1169324.3.796.peg. MetaNetX MNXR3626.
- 2-Dehydropantoate + H+ + NADPH → NADP+ + (R)-Pantoate in the cytosol. 2-dehydropantoate 2-reductase (EC 1.1.1.169), encoded by 1169324.3.1131.peg.
- beta-alanine + ATP + (R)-Pantoate → AMP + H+ + (R)-Pantothenate + Diphosphate in the cytosol. pantothenate synthase (EC 6.3.2.1), encoded by 1169324.3.795.peg. MetaNetX MNXR4088.
- ATP + (R)-Pantothenate → D-4-Phosphopantothenate + ADP + H+ in the cytosol. Pantothenate Kinase (EC 2.7.1.33), encoded by 1169324.3.5163_7.peg. Rhea 16376; KEGG R03018; MetaNetX MNXR103050.
- D-4-Phosphopantothenate + ATP + L-cysteine → N-((R)-4-Phosphopantothenoyl)-L-cysteine + AMP + H+ + Diphosphate in the cytosol. Phosphopantothenate-Cysteine Ligase (EC 6.3.2.-, 6.3.2.5), encoded by WCA_RS21830. Rhea 25159; KEGG R04230; MetaNetX MNXR103120.
- N-((R)-4-Phosphopantothenoyl)-L-cysteine + H+ → CO2 + Pantetheine 4-phosphate in the cytosol. Phosphopantothenoylcysteine Decarboxylase (EC 4.1.1.36), encoded by 1169324.3.4813.peg. Rhea 16796; KEGG R03269; MetaNetX MNXR103098.
- D-4-Phosphopantothenate + CTP + L-cysteine → N-((R)-4-Phosphopantothenoyl)-L-cysteine + CMP + H+ + Diphosphate in the cytosol. (R)-4-Phosphopantothenate:L-Cysteine Ligase Ec:6.3.2.5, encoded by 1169324.3.4813.peg. MetaNetX MNXR4400.
- apoprotein + CoA → acyl carrier protein + H+ + adenosine 3,5-bismonophosphate(4-) in the cytosol. acyl-carrier protein synthase (EC 2.7.8.7), encoded by WCA_RS03860. MetaNetX MNXR81542.
- acyl carrier protein + H2O → apoprotein + H+ + Pantetheine 4-phosphate in the cytosol. [acyl-carrier-protein] phosphodiesterase (EC 3.1.4.14), encoded by WCA_RS15580. MetaNetX MNXR81549.

Genes: WCA_RS19940, WCA_RS03860, WCA_RS15580, 1169324.3.765_12.peg, 1169324.3.1131.peg, 1169324.3.796.peg, 1169324.3.795.peg, 1169324.3.5163_7.peg, 1169324.3.4813.peg, WCA_RS21830, 1169324.3.4808_15.peg